Cardiolipin Biosynthesis CL(i-14:0/i-12:0/i-24:0/i-22:0) (SMP0061967, PW062919)

Organism: Homo sapiens
Category: Metabolite Pathway / Disease

Reactions
1. NADH + Dihydroxyacetone phosphate + Hydrogen Ion => NAD + Glycerol 3-phosphate; catalyst: Glycerol-3-phosphate dehydrogenase [NAD(+)], cytoplasmic (GPD1)
2. Isotetradecanoyl-CoA + Glycerol 3-phosphate => Coenzyme A + LPA(i-14:0/0:0); catalyst: Glycerol-3-phosphate acyltransferase 1, mitochondrial (GPAM)
3. LPA(i-14:0/0:0) + Isododecanoyl-CoA => Coenzyme A + PA(i-14:0/i-12:0); catalyst: 1-acyl-sn-glycerol-3-phosphate acyltransferase epsilon (AGPAT5)
4. PA(i-14:0/i-12:0) + Cytidine triphosphate => CDP-DG(i-14:0/i-12:0) + Pyrophosphate; catalyst: Phosphatidate cytidylyltransferase 2 (CDS2); EC 2.7.7.41
5. CDP-DG(i-14:0/i-12:0) + Glycerol 3-phosphate => Cytidine monophosphate + PGP(i-14:0/i-12:0); catalyst: CDP-diacylglycerol--glycerol-3-phosphate 3-phosphatidyltransferase, mitochondrial (PGS1); EC 2.7.8.5
6. Water + PGP(i-14:0/i-12:0) => PG(i-14:0/i-12:0) + Phosphate; catalyst: Phosphatidylglycerophosphatase and protein-tyrosine phosphatase 1 (PTPMT1)
7. PG(i-14:0/i-12:0) + CDP-DG(i-24:0/i-22:0) => Cytidine monophosphate + CL(i-14:0/i-12:0/i-24:0/i-22:0); catalyst: Cardiolipin synthase (CRLS1)

Linked pathways
Glycolysis via Dihydroxyacetone phosphate

Proteins
Phosphatidate cytidylyltransferase 2 (CDS2, O95674); Cardiolipin synthase (CRLS1, Q9UJA2); CDP-diacylglycerol--glycerol-3-phosphate 3-phosphatidyltransferase, mitochondrial (PGS1, Q32NB8); Glycerol-3-phosphate acyltransferase 1, mitochondrial (GPAM, Q9HCL2); Glycerol-3-phosphate dehydrogenase [NAD(+)], cytoplasmic (GPD1, P21695); Phosphatidylglycerophosphatase and protein-tyrosine phosphatase 1 (PTPMT1, Q8WUK0); 1-acyl-sn-glycerol-3-phosphate acyltransferase epsilon (AGPAT5, Q9NUQ2)

Metabolites
CDP-DG(i-14:0/i-12:0); CDP-DG(i-24:0/i-22:0); CL(i-14:0/i-12:0/i-24:0/i-22:0); Coenzyme A; Cytidine monophosphate; Cytidine triphosphate; Dihydroxyacetone phosphate; Glycerol 3-phosphate; Hydrogen Ion; Isododecanoyl-CoA; Isotetradecanoyl-CoA; LPA(i-14:0/0:0); NAD; NADH; PA(i-14:0/i-12:0); PG(i-14:0/i-12:0); PGP(i-14:0/i-12:0); Phosphate; Pyrophosphate; Water

Description
Cardiolipin (CL) is an important component of the inner mitochondrial membrane where it constitutes about 20% of the total lipid composition. It is essential for the optimal function of numerous enzymes that are involved in mitochondrial energy metabolism. (Wikipedia) Cardiolipin biosynthesis occurs mainly in the mitochondria, but there also exists an alternative synthesis route for CDP-diacylglycerol that takes place in the endoplasmic reticulum. This second route may supplement this pathway. All membrane-localized enzymes are coloured dark green in the image. First, dihydroxyacetone phosphate (or glycerone phosphate) from glycolysis is used by the cytosolic enzyme glycerol-3-phosphate dehydrogenase [NAD(+)] to synthesize sn-glycerol 3-phosphate. Second, the mitochondrial outer membrane enzyme glycerol-3-phosphate acyltransferase esterifies an acyl-group to the sn-1 position of sn-glycerol 3-phosphate to form 1-acyl-sn-glycerol 3-phosphate (lysophosphatidic acid or LPA). Third, the enzyme 1-acyl-sn-glycerol-3-phosphate acyltransferase converts LPA into phosphatidic acid (PA or 1,2-diacyl-sn-glycerol 3-phosphate) by esterifying an acyl-group to the sn-2 position of the glycerol backbone. PA is then transferred to the inner mitochondrial membrane to continue cardiolipin synthesis. Fourth, magnesium-dependent phosphatidate cytidylyltransferase catalyzes the conversion of PA into CDP-diacylglycerol. Fifth, CDP-diacylglycerol--glycerol-3-phosphate 3-phosphatidyltransferase synthesizes phosphatidylglycerophosphate (PGP). Sixth, phosphatidylglycerophosphatase and protein-tyrosine phosphatase dephosphorylates PGP to form phosphatidylglycerol (PG). Last, cardiolipin synthase catalyzes the synthesis of cardiolipin by transferring a phosphatidyl group from a second CDP-diacylglycerol to PG. It requires a divalent metal cation cofactor. Newly synthesized cardiolipins undergo remodeling, a process carried out by the enzyme tafazzin. A mutated tafazzin gene disrupts this post-synthetic remodeling and causes Barth syndrome (BTHS), an X-linked human disease (PMID: 16973164). BTHS patients seem to lack acyl specificity and consequently, many potential cardiolipin species can exist (PMID: 16226238).

References
PMID 16678169, PMID 21173190, PMID 22409430, PMID 18238778, PMID 16460752, PMID 24549054, PMID 7772607, PMID 14702039, PMID 17974005